AGORA2 Acinetobacter baumannii AB 2008 15 69: Lysine metabolism
Organism: Acinetobacter baumannii AB 2008 15 69
10 reactions and 15 genes.

1. 4-hydroxy-tetrahydrodipicolinate synthase
   L-Aspartate 4-semialdehyde + Pyruvate ⇌ 4-hydroxy-tetrahydrodipicolinate + H2O + H+  (cytosol)
   Genes: 1221258.3.1142.peg or 1221258.3.1654.peg or 1221258.3.520.peg

2. 4-hydroxy-tetrahydrodipicolinate reductase
   4-hydroxy-tetrahydrodipicolinate + H+ + NADH ⇌ H2O + NAD+ + 2,3,4,5-Tetrahydrodipicolinate  (cytosol)
   Genes: 1221258.3.497.peg

3. tetrahydrodipicolinate succinylase, EC 2.3.1.117
   H2O + Succinyl-CoA + 2,3,4,5-Tetrahydrodipicolinate → CoA + N-Succinyl-2-L-amino-6-oxoheptanedioate  (cytosol)
   Genes: 1221258.3.768.peg

4. succinyldiaminopimelate transaminase, EC 2.6.1.17
   2-Oxoglutarate + N-Succinyl-LL-2,6-diaminoheptanedioate ⇌ L-glutamate + N-Succinyl-2-L-amino-6-oxoheptanedioate  (cytosol)
   Genes: 1221258.3.3043_9.peg

5. Acetyl-L,L-diaminopimelate aminotransferase, EC 2.6.1.-
   2-Oxoglutarate + N6-Acetyl-LL-2,6-diaminoheptanedioate ⇌ N Acetyl L 2 amino 6 oxopimelate + L-glutamate  (cytosol)
   Genes: 1221258.3.3789.peg or 1221258.3.784.peg

6. N-acetyl-L,L-diaminopimelate deacetylase, EC 3.5.1.47
   H2O + N6-Acetyl-LL-2,6-diaminoheptanedioate ⇌ LL-2,6-Diaminoheptanedioate + Acetate  (cytosol)
   Genes: 1221258.3.827_17.peg

7. diaminopimelate epimerase, EC 5.1.1.7
   LL-2,6-Diaminoheptanedioate ⇌ meso-2,6-Diaminoheptanedioate  (cytosol)
   Genes: B754_RS0104150

8. diaminopimelate decarboxylase, EC 4.1.1.20
   meso-2,6-Diaminoheptanedioate + H+ → CO2 + L-lysine  (cytosol)
   Genes: 1221258.3.1976_21.peg or 1221258.3.2035_22.peg or 1221258.3.677_22.peg

9. Lysine 2,3-aminomutase (EC 5.4.3.2)
   L-lysine ⇌ (3S)-3,6-Diaminohexanoate  (cytosol)
   Genes: B754_RS0116230

10. succinyl-diaminopimelate desuccinylase, EC 3.5.1.18
   H2O + N-Succinyl-LL-2,6-diaminoheptanedioate → LL-2,6-Diaminoheptanedioate + Succinate  (cytosol)
   Genes: 1221258.3.1432.peg